One subsystem of workspaceWorkingMsiModel25Aug (franciscozorrilla/Chalmers-iGEM2018), a genome-scale metabolic model of an organism or community that the file does not name: 14 reactions.

reaction | equation | compartment | EC | gene rule | PMID
HMR_1952 | m02682c + m02763c => m02681c + m02762c | several | 2.8.2.2 | - | -
Steroid 17Alpha-Monooxygenase | m02039c + m02555c + m02630c + m02763c => m00408c + m02040c + m02554c | several | 1.14.99.9 | - | -
Alcohol Sulfotransferase | m00408c + m02682c => m00407c + m02681c | several | 2.8.2.2 | - | -
HMR_1963 | m00407c + m02040c => m00408c + m02946c | several | 3.1.6.2 | - | -
3Beta-Hydroxy-Delta5-Steroid Dehydrogenase | m00408c + m02552c => m02039c + m02553c + m02761c | several | 1.1.1.145 | - | -
Steroid Delta-Isomerase | m01075c + m02039c + m02552c => m00971c + m02553c | several | 5.3.3.1 | - | -
HMR_1973 | m00971c + m02039c + m02555c => m02554c + m02969c | several | 1.1.1.62, 1.1.1.64 | - | -
3-Oxo-5Alpha-Steroid 4-Dehydrogenase (NADP+) | m02039c + m02555c + m02969c => m01069c + m02554c | several | 1.3.1.22 | - | -
HMR_2025 | m01069c + m02946c <=> m01071c + m02040c | several | 3.1.6.2 | - | -
Delta4-3-Oxosteroid 5Beta-Reductase | m00971c + m02039c + m02555c => m01064c + m02554c | several | 1.3.1.3 | - | -
3 (Or 17)Alpha-Hydroxysteroid Dehydrogenase | m01064c + m02039c + m02553c => m01338c + m02552c | several | 1.1.1.209, 1.1.1.213, 1.1.1.50 | - | -
3Beta-Hydroxy-Delta5-Steroid Dehydrogenase | m01660c + m02552c => m01075c + m02039c + m02553c | several | 1.1.1.145 | - | -
3 (Or 17)Alpha-Hydroxysteroid Dehydrogenase | m01064c + m02039c + m02555c => m01338c + m02554c | several | 1.1.1.209, 1.1.1.213, 1.1.1.50 | - | -
Steroid Delta-Isomerase | m02761c => m00409c | several | 5.3.3.1 | - | -

Subsystem: Androgen metabolism